blankName (saracardoso/Metabolic_Models): Transport reactions (part 14 of 22)
Organism: Homo sapiens
4034 reactions and 586 genes.

2491. MAR06387
   Na+ [cytosol] + Pi [cytosol] => Na+ [endoplasmic reticulum] + Pi [endoplasmic reticulum]
   Evidence: PMID 17466261 Closed in the default model.

2492. MAR06388
   Pi [endoplasmic reticulum] + PPi [cytosol] => Pi [cytosol] + PPi [endoplasmic reticulum]
   Evidence: PMID 8691743 Closed in the default model.

2493. MAR06425
   alpha-tocotrienol [cytosol] => alpha-tocotrienol [endoplasmic reticulum] Closed in the default model.

2494. MAR06430
   13-carboxy-alpha-tocotrienol [endoplasmic reticulum] => 13-carboxy-alpha-tocotrienol [cytosol] Closed in the default model.

2495. MAR06431
   13-carboxy-alpha-tocotrienol [cytosol] => 13-carboxy-alpha-tocotrienol [mitochondria]

2496. MAR06445
   13-carboxy-gamma-tocotrienol [endoplasmic reticulum] => 13-carboxy-gamma-tocotrienol [cytosol] Closed in the default model.

2497. MAR06446
   13-carboxy-gamma-tocotrienol [cytosol] => 13-carboxy-gamma-tocotrienol [mitochondria] Closed in the default model.

2498. MAR06463
   gamma-tocopherol [cytosol] => gamma-tocopherol [endoplasmic reticulum] Closed in the default model.

2499. MAR06468
   13-carboxy-gamma-tocopherol [cytosol] => 13-carboxy-gamma-tocopherol [endoplasmic reticulum] Closed in the default model.

2500. MAR06475
   alpha-tocopherol [cytosol] => alpha-tocopherol [endoplasmic reticulum] Closed in the default model.

2501. MAR06480
   13-carboxy-alpha-tocopherol [endoplasmic reticulum] => 13-carboxy-alpha-tocopherol [cytosol] Closed in the default model.

2502. MAR06481
   13-carboxy-alpha-tocopherol [cytosol] => 13-carboxy-alpha-tocopherol [mitochondria]

2503. MAR07257
   dolichyl-phosphate [endoplasmic reticulum] => dolichyl-phosphate [cytosol]

2504. MAR07262
   dolichol [cytosol] => dolichol [endoplasmic reticulum] Closed in the default model.

2505. MAR07272
   dolichyl-phosphate-D-mannose [cytosol] => dolichyl-phosphate-D-mannose [endoplasmic reticulum]

2506. MAR07273
   G00006 [cytosol] => G00006 [endoplasmic reticulum]

2507. MAR07766
   SAM [cytosol] => SAM [endoplasmic reticulum] Closed in the default model.

2508. MAR07768
   SAH [cytosol] => SAH [endoplasmic reticulum] Closed in the default model.

2509. MAR07772
   NAD+ [endoplasmic reticulum] => NAD+ [cytosol] Closed in the default model.

2510. MAR07776
   NADH [cytosol] => NADH [endoplasmic reticulum] Closed in the default model.

2511. MAR07778
   NADP+ [endoplasmic reticulum] => NADP+ [cytosol]

2512. MAR07780
   NADPH [cytosol] => NADPH [endoplasmic reticulum]

2513. MAR07789
   FADH2 [cytosol] => FADH2 [endoplasmic reticulum]

2514. MAR07791
   FAD [endoplasmic reticulum] => FAD [cytosol]

2515. MAR07929
   11-deoxycortisol [cytosol] <=> 11-deoxycortisol [endoplasmic reticulum]

2516. MAR07933
   11-deoxycorticosterone [cytosol] => 11-deoxycorticosterone [endoplasmic reticulum] Closed in the default model.

2517. MAR07947
   pregnenolone sulfate [cytosol] => pregnenolone sulfate [endoplasmic reticulum] Closed in the default model.

2518. MAR07953
   dehydroepiandrosterone [cytosol] => dehydroepiandrosterone [endoplasmic reticulum] Closed in the default model.

2519. MAR07956
   testosterone [cytosol] => testosterone [endoplasmic reticulum] Closed in the default model.

2520. MAR07960
   6beta-hydroxytestosterone [cytosol] => 6beta-hydroxytestosterone [endoplasmic reticulum] Closed in the default model.

2521. MAR07963
   estrone-glucuronide [cytosol] => estrone-glucuronide [endoplasmic reticulum] Closed in the default model.

2522. MAR07966
   androsterone-glucuronide [cytosol] <=> androsterone-glucuronide [endoplasmic reticulum]

2523. MAR07969
   estradiol-17beta [cytosol] <=> estradiol-17beta [endoplasmic reticulum]

2524. MAR07981
   etiocholan-3alpha-ol-17-one 3-glucuronide [cytosol] <=> etiocholan-3alpha-ol-17-one 3-glucuronide [endoplasmic reticulum]

2525. MAR07983
   estriol [cytosol] <=> estriol [endoplasmic reticulum]

2526. MAR07985
   16-glucuronide-estriol [cytosol] => 16-glucuronide-estriol [endoplasmic reticulum] Closed in the default model.

2527. MAR07988
   5-alpha-dihydrotestosterone [cytosol] => 5-alpha-dihydrotestosterone [endoplasmic reticulum] Closed in the default model.

2528. MAR07989
   5alpha-dihydrotestosterone-glucuronide [cytosol] => 5alpha-dihydrotestosterone-glucuronide [endoplasmic reticulum] Closed in the default model.

2529. MAR08030
   N6,N6,N6-trimethyl-L-lysine [endoplasmic reticulum] => N6,N6,N6-trimethyl-L-lysine [cytosol]

2530. Transport of N6, N6, N6-Trimethyl-L-Lysine, Diffusion (MAR10405)
   N6,N6,N6-trimethyl-L-lysine [cytosol] <=> N6,N6,N6-trimethyl-L-lysine [extracellular]

2531. MAR08058
   ebastine [cytosol] => ebastine [endoplasmic reticulum] Closed in the default model.

2532. MAR08060
   hydroxylated-ebastine [cytosol] => hydroxylated-ebastine [endoplasmic reticulum] Closed in the default model.

2533. MAR08234
   sphingosine-1-phosphate [cytosol] <=> sphingosine-1-phosphate [endoplasmic reticulum]

2534. MAR08236
   sphingosine [cytosol] => sphingosine [endoplasmic reticulum] Closed in the default model.

2535. MAR08239
   sphinganine-1-phosphate [cytosol] => sphinganine-1-phosphate [endoplasmic reticulum] Closed in the default model.

2536. MAR08347
   L-gulono-1,4-lactone [cytosol] => L-gulono-1,4-lactone [endoplasmic reticulum] Closed in the default model.

2537. MAR08350
   D-glucurono-6,3-lactone [cytosol] => D-glucurono-6,3-lactone [endoplasmic reticulum] Closed in the default model.

2538. MAR08351
   L-gulonate [endoplasmic reticulum] => L-gulonate [cytosol]

2539. MAR08358
   acetaldehyde [cytosol] => acetaldehyde [endoplasmic reticulum] Closed in the default model.

2540. MAR08382
   glucosaminyl-acylphosphatidylinositol [cytosol] => glucosaminyl-acylphosphatidylinositol [endoplasmic reticulum]

2541. MAR08594
   androsterone [cytosol] <=> androsterone [endoplasmic reticulum]

2542. MAR08715
   retinoyl-glucuronide [endoplasmic reticulum] => retinoyl-glucuronide [cytosol]

2543. MAR08714
   retinoyl-glucuronide [cytosol] => retinoyl-glucuronide [extracellular]

2544. MAR08716
   13-cis-retinoate [cytosol] => 13-cis-retinoate [endoplasmic reticulum]

2545. MAR08719
   13-cis-retinoyl-glucuronide [endoplasmic reticulum] => 13-cis-retinoyl-glucuronide [cytosol] Closed in the default model.

2546. MAR08718
   13-cis-retinoyl-glucuronide [cytosol] => 13-cis-retinoyl-glucuronide [extracellular]

2547. MAR08851
   testosterone glucuronide [cytosol] => testosterone glucuronide [endoplasmic reticulum] Closed in the default model.

2548. MAR08855
   thromboxane A2 [cytosol] => thromboxane A2 [endoplasmic reticulum] Closed in the default model.

2549. MAR08906
   4-hydroxy-17beta-estradiol [cytosol] => 4-hydroxy-17beta-estradiol [endoplasmic reticulum] Closed in the default model.

2550. MAR08919
   mannose [endoplasmic reticulum] => mannose [cytosol]

2551. MAR09625
   1,2-diacylglycerol-LD-PE pool [endoplasmic reticulum] => 1,2-diacylglycerol-LD-PE pool [cytosol]

2552. MAR09626
   sulfate [endoplasmic reticulum] => sulfate [cytosol] Closed in the default model.

2553. MAR09627
   LacCer pool [endoplasmic reticulum] <=> LacCer pool [cytosol]

2554. MAR09640
   LacCer pool [cytosol] <=> LacCer pool [extracellular]

2555. MAR08202
   LacCer pool [cytosol] <=> LacCer pool [lysosome]

2556. MAR08145
   LacCer pool [cytosol] <=> LacCer pool [Golgi apparatus]

2557. MAR09628
   GSSG [endoplasmic reticulum] <=> GSSG [cytosol]

2558. Oxidized Glutathione Irreversible Active Transport (Rbc) (MAR11312)
   ATP [cytosol] + GSSG [cytosol] + H2O [cytosol] => ADP [cytosol] + GSSG [extracellular] + H+ [cytosol] + Pi [cytosol]
   Evidence: PMID 21749716

2559. MAR09629
   gpi_sig [endoplasmic reticulum] <=> gpi_sig [cytosol]

2560. MAR09635
   gpi_sig [cytosol] <=> gpi_sig [extracellular]

2561. MAR09630
   m3gacpail_prot heparan sulfate [endoplasmic reticulum] <=> m3gacpail_prot heparan sulfate [cytosol]

2562. MAR09658
   m3gacpail_prot heparan sulfate [cytosol] <=> m3gacpail_prot heparan sulfate [extracellular]

2563. MAR09631
   mem2emgacpail_prot heparan sulfate [endoplasmic reticulum] <=> mem2emgacpail_prot heparan sulfate [cytosol]

2564. MAR09663
   mem2emgacpail_prot heparan sulfate [cytosol] <=> mem2emgacpail_prot heparan sulfate [extracellular]

2565. MAR09632
   dem2emgacpail_prot heparan sulfate [endoplasmic reticulum] <=> dem2emgacpail_prot heparan sulfate [cytosol]

2566. MAR09654
   dem2emgacpail_prot heparan sulfate [cytosol] <=> dem2emgacpail_prot heparan sulfate [extracellular]

2567. MAR09633
   dgpi_prot heparan sulfate [endoplasmic reticulum] <=> dgpi_prot heparan sulfate [cytosol]

2568. MAR09653
   dgpi_prot heparan sulfate [cytosol] <=> dgpi_prot heparan sulfate [extracellular]

2569. MAR09634
   ethanolamine-phosphate [endoplasmic reticulum] <=> ethanolamine-phosphate [cytosol]

2570. Transport of Ethanolamine Phosphate (MAR09827)
   ethanolamine-phosphate [extracellular] <=> ethanolamine-phosphate [cytosol]

2571. MAR09716
   deoxycholoyl-CoA [endoplasmic reticulum] => deoxycholoyl-CoA [cytosol] Closed in the default model.

2572. MAR09724
   phosphatidate-LD-PC pool [endoplasmic reticulum] => phosphatidate-LD-PC pool [cytosol] Closed in the default model.

2573. MAR09732
   glycophosphatidylinositol-(GPI)-anchored-protein-precursor [endoplasmic reticulum] <=> glycophosphatidylinositol-(GPI)-anchored-protein-precursor [cytosol]

2574. MAR09731
   glycophosphatidylinositol-(GPI)-anchored-protein-precursor [cytosol] <=> glycophosphatidylinositol-(GPI)-anchored-protein-precursor [extracellular]

2575. 10-Formyltetrahydrofolate Mitochondrial Transport via Diffusion (MAR00038)
   10-formyl-THF [cytosol] <=> 10-formyl-THF [mitochondria]
   Evidence: PMID 11375437

2576. 5-Hydroxy-L-Tryptophan Secretion via Secretory Vesicle (ATP Driven) (MAR00052), EC 1.13.11.52
   5-hydroxy-L-tryptophan [cytosol] + ATP [cytosol] + H2O [cytosol] => 5-hydroxy-L-tryptophan [extracellular] + ADP [cytosol] + H+ [cytosol] + Pi [cytosol]
   Genes: SLC18A1 or SLC18A2
   Evidence: PMID 12827358, 15383652 Closed in the default model.

2577. Cholesterol Precursor Intracellular Transport (MAR00054)
   provitamin D3 [endoplasmic reticulum] => provitamin D3 [cytosol] Closed in the default model.

2578. Transport of Cholesta-5, 7-Dien-3Beta-Ol, Active Transport (MAR09988), EC 3.1.1.4
   ATP [cytosol] + H2O [cytosol] + provitamin D3 [cytosol] => ADP [cytosol] + H+ [cytosol] + Pi [cytosol] + provitamin D3 [extracellular] Closed in the default model.

2579. Transport of Cholesta-5, 7-Dien-3Beta-Ol, Diffusion (MAR09989), EC 3.1.1.4
   provitamin D3 [cytosol] <=> provitamin D3 [extracellular]

2580. Acetyl Coenzyme A Transport (MAR00057)
   acetyl-CoA [cytosol] => acetyl-CoA [endoplasmic reticulum]
   Genes: SLC33A1 Closed in the default model.

2581. Fatty Acid Intracellular Transport (MAR00063)
   (7Z,10Z,13Z,16Z)-docosatetraenoyl-CoA [cytosol] <=> (7Z,10Z,13Z,16Z)-docosatetraenoyl-CoA [peroxisome]

2582. Adrenaline Secretion via Secretory Vesicle (ATP Driven) (MAR00065)
   adrenaline [cytosol] + ATP [cytosol] + H2O [cytosol] => ADP [cytosol] + adrenaline [extracellular] + H+ [cytosol] + Pi [cytosol]
   Genes: SLC18A1 or SLC18A2
   Evidence: PMID 12827358, 15383652 Closed in the default model.

2583. V-Type ATPase, H+ Transporting, Lysosomal (MAR00080), EC 3.6.3.14
   ATP [cytosol] + H2O [cytosol] => ADP [cytosol] + H+ [lysosome] + Pi [cytosol]
   Genes: ((ATP6V0A4 and ATP6V0E1 and ATP6V0B and ATP6V0D2 and ATP6V0C) or (ATP6V0E1 and ATP6V0B and ATP6V0D2 and ATP6V0A2 and ATP6V0C) or (ATP6V0A4 and ATP6V0E1 and ATP6V0B and ATP6V0D1 and ATP6V0C) or (ATP6V0A1 and ATP6V0E1 and ATP6V0B and ATP6V0D2 and ATP6V0C) or (ATP6V0A1 and ATP6V0E1 and ATP6V0B and ATP6V0D1 and ATP6V0C) or (TCIRG1 and ATP6V0E1 and ATP6V0B and ATP6V0D1 and ATP6V0C) or (ATP6V0E1 and ATP6V0B and ATP6V0D1 and ATP6V0A2 and ATP6V0C) or (TCIRG1 and ATP6V0E1 and ATP6V0B and ATP6V0D2 and ATP6V0C)) and ((ATP6V1H and ATP6V1D and ATP6V1A and ATP6V1F and ATP6V1G1 and ATP6V1B2 and ATP6V1C1 and ATP6V1E2) or (ATP6V1H and ATP6V1D and ATP6V1A and ATP6V1B1 and ATP6V1F and ATP6V1G1 and ATP6V1C1 and ATP6V1E2) or (ATP6V1H and ATP6V1D and ATP6V1A and ATP6V1F and ATP6V1G1 and ATP6V1C2 and ATP6V1B2 and ATP6V1E2) or (ATP6V1H and ATP6V1D and ATP6V1A and ATP6V1F and ATP6V1E1 and ATP6V1G1 and ATP6V1B2 and ATP6V1C1) or (ATP6V1H and ATP6V1D and ATP6V1A and ATP6V1B1 and ATP6V1F and ATP6V1E1 and ATP6V1G1 and ATP6V1C1) or (ATP6V1H and ATP6V1D and ATP6V1A and ATP6V1F and ATP6V1B2 and ATP6V1C1 and ATP6V1G2 and ATP6V1E2) or (ATP6V1H and ATP6V1D and ATP6V1A and ATP6V1F and ATP6V1C2 and ATP6V1B2 and ATP6V1G2 and ATP6V1E2) or (ATP6V1H and ATP6V1D and ATP6V1A and ATP6V1F and ATP6V1E1 and ATP6V1B2 and ATP6V1C1 and ATP6V1G2) or (ATP6V1H and ATP6V1D and ATP6V1A and ATP6V1B1 and ATP6V1F and ATP6V1E1 and ATP6V1G3 and ATP6V1C1) or (ATP6V1H and ATP6V1D and ATP6V1A and ATP6V1F and ATP6V1C2 and ATP6V1B2 and ATP6V1G3 and ATP6V1E2) or (ATP6V1H and ATP6V1D and ATP6V1A and ATP6V1B1 and ATP6V1F and ATP6V1E1 and ATP6V1C2 and ATP6V1G2) or (ATP6V1H and ATP6V1D and ATP6V1A and ATP6V1B1 and ATP6V1F and ATP6V1C2 and ATP6V1G2 and ATP6V1E2) or (ATP6V1H and ATP6V1D and ATP6V1A and ATP6V1B1 and ATP6V1F and ATP6V1E1 and ATP6V1C1 and ATP6V1G2) or (ATP6V1H and ATP6V1D and ATP6V1A and ATP6V1F and ATP6V1B2 and ATP6V1G3 and ATP6V1C1 and ATP6V1E2) or (ATP6V1H and ATP6V1D and ATP6V1A and ATP6V1F and ATP6V1E1 and ATP6V1B2 and ATP6V1G3 and ATP6V1C1) or (ATP6V1H and ATP6V1D and ATP6V1A and ATP6V1B1 and ATP6V1F and ATP6V1C1 and ATP6V1G2 and ATP6V1E2) or (ATP6V1H and ATP6V1D and ATP6V1A and ATP6V1B1 and ATP6V1F and ATP6V1G3 and ATP6V1C1 and ATP6V1E2) or (ATP6V1H and ATP6V1D and ATP6V1A and ATP6V1F and ATP6V1E1 and ATP6V1C2 and ATP6V1B2 and ATP6V1G3) or (ATP6V1H and ATP6V1D and ATP6V1A and ATP6V1F and ATP6V1E1 and ATP6V1C2 and ATP6V1B2 and ATP6V1G2) or (ATP6V1H and ATP6V1D and ATP6V1A and ATP6V1B1 and ATP6V1F and ATP6V1E1 and ATP6V1C2 and ATP6V1G3) or (ATP6V1H and ATP6V1D and ATP6V1A and ATP6V1B1 and ATP6V1F and ATP6V1C2 and ATP6V1G3 and ATP6V1E2) or (ATP6V1H and ATP6V1D and ATP6V1A and ATP6V1B1 and ATP6V1F and ATP6V1G1 and ATP6V1C2 and ATP6V1E2) or (ATP6V1H and ATP6V1D and ATP6V1A and ATP6V1B1 and ATP6V1F and ATP6V1E1 and ATP6V1G1 and ATP6V1C2) or (ATP6V1H and ATP6V1D and ATP6V1A and ATP6V1F and ATP6V1E1 and ATP6V1G1 and ATP6V1C2 and ATP6V1B2))
   Evidence: PMID 10224039, 12628346

2584. Benzoate Transport (Diffusion) (MAR00099), EC 3.5.1.6
   benzoate [extracellular] <=> benzoate [cytosol]

2585. Benzene Transporter, Endoplasmic Reticulum (MAR00100)
   benzoate [cytosol] => benzoate [endoplasmic reticulum] Closed in the default model.

2586. Intracellular Transport of Benzoate (MAR11297)
   benzoate [cytosol] <=> benzoate [mitochondria]

2587. Intracellular Transport (MAR00120), EC 1.1.1.197
   CDP-diacylglycerol-LD-PI pool [cytosol] => CDP-diacylglycerol-LD-PI pool [mitochondria] Closed in the default model.

2588. Fatty Acid Intracellular Transport (MAR00127)
   (7Z,10Z,13Z,16Z,19Z)-docosapentaenoyl-CoA [cytosol] <=> (7Z,10Z,13Z,16Z,19Z)-docosapentaenoyl-CoA [peroxisome]

2589. Crmp Hs Transport (MAR00136), EC 2.7.7.15
   ceramide-1P pool [cytosol] <=> ceramide-1P pool [extracellular]
   Evidence: PMID 15585321

2590. Carnitine Transport Peroxisome to Mitochondria (MAR00138)
   4,8-dimethylnonanoylcarnitine [peroxisome] <=> 4,8-dimethylnonanoylcarnitine [mitochondria]
   Evidence: PMID 12814641, 15464416

2591. Bile Acid Intracellular Transport (MAR00220), EC 1.14.19.1
   glycochenodeoxycholate [peroxisome] <=> glycochenodeoxycholate [cytosol]

2592. MAR01859
   glycochenodeoxycholate [cytosol] + lepidimoide [cytosol] => glycochenodeoxycholate [extracellular] + lepidimoide [extracellular] Closed in the default model.

2593. Bile Acid Intracellular Transport (MAR00219), EC 1.14.19.1
   glycochenodeoxycholate [extracellular] <=> glycochenodeoxycholate [cytosol]

2594. Dihydrofolate Reversible Mitochondrial Transport (MAR00229), EC 2.8.2.2
   dihydrofolate [cytosol] => dihydrofolate [mitochondria]
   Evidence: PMID 11375437 Closed in the default model.

2595. Lipid, Flip-Flop Intracellular Transport (MAR01051), EC 6.3.2.17
   farnesyl-PP [peroxisome] => farnesyl-PP [cytosol]
   Evidence: PMID 12840657 Closed in the default model.

2596. Transport of Farnesyl Diphosphate into the Endoplasmic Reticulum (MAR08970)
   farnesyl-PP [cytosol] <=> farnesyl-PP [endoplasmic reticulum]

2597. Lipid, Flip-Flop Intracellular Transport (MAR01052), EC 6.3.2.17
   farnesyl-PP [peroxisome] <=> farnesyl-PP [endoplasmic reticulum]
   Evidence: PMID 12121718, 12840657, 14713247

2598. Blood Group Intracellular Transport (MAR01056)
   Ley Glycolipid [extracellular] => Ley Glycolipid [cytosol] Closed in the default model.

2599. Blood Group Intracellular Transport (MAR01060)
   Ley Glycolipid [Golgi apparatus] => Ley Glycolipid [cytosol] Closed in the default model.

2600. Blood Group Intracellular Transport (MAR01076)
   Leb Glycolipid [extracellular] => Leb Glycolipid [cytosol] Closed in the default model.

2601. Blood Group Intracellular Transport (MAR01078), EC 3.2.1.51
   Leb Glycolipid [Golgi apparatus] => Leb Glycolipid [cytosol] Closed in the default model.

2602. Transport of Galactosyl Glucosyl Ceramide (MAR01348), EC 3.2.1.23
   Galactosyl Glucosyl Ceramide [cytosol] <=> Galactosyl Glucosyl Ceramide [Golgi apparatus]

2603. Transport of Galactosyl Glucosyl Ceramide (MAR01349), EC 3.2.1.23
   Galactosyl Glucosyl Ceramide [cytosol] <=> Galactosyl Glucosyl Ceramide [lysosome]

2604. Bile Acid Intracellular Transport (MAR01368)
   glycocholate [peroxisome] => glycocholate [cytosol] Closed in the default model.

2605. MAR01852
   glycocholate [cytosol] + lepidimoide [cytosol] => glycocholate [extracellular] + lepidimoide [extracellular]
   Genes: SLC10A1
   Evidence: PMID 15975683 Closed in the default model.

2606. MAR08879
   glycocholate [extracellular] + HCO3- [cytosol] => glycocholate [cytosol] + HCO3- [extracellular]
   Genes: SLCO1A2 or SLCO1B3 or SLCO1B1 Closed in the default model.

2607. Bile Acid Intracellular Transport (MAR01354), EC 2.4.1.88
   glycocholate [extracellular] <=> glycocholate [cytosol]

2608. Transport of Guanosine-5'-Diphosphate (MAR01369), EC 2.1.2.10
   GDP [cytosol] => GDP [Golgi apparatus] Closed in the default model.

2609. Secretion of L-Glycerate (MAR01385), EC 1.2.3.5
   (S)-Glycerate [cytosol] => (S)-Glycerate [extracellular]
   Evidence: PMID 9604805

2610. Transport of Trans-Hexadec-2-Enoyl Coenzyme A (MAR01438)
   (2E)-hexadecenoyl-CoA [cytosol] <=> (2E)-hexadecenoyl-CoA [peroxisome]

2611. H+/K+ Gastric/Non-Gastric P-ATPase And ABC ATPase (MAR01444), EC 3.6.3.10
   ATP [cytosol] + H2O [cytosol] + K+ [extracellular] => ADP [cytosol] + H+ [extracellular] + K+ [cytosol] + Pi [cytosol]
   Genes: ATP4A and ATP4B
   Evidence: PMID 2160952, 7900835 Closed in the default model.

2612. Hydroxymethylglutaryl Coenzyme A Reversible Peroxisomal Transport (MAR01447)
   HMG-CoA [cytosol] => HMG-CoA [peroxisome]
   Evidence: PMID 14713247 Closed in the default model.

2613. H Transporter, Endoplasmic Reticulum (MAR01461)
   H+ [cytosol] => H+ [endoplasmic reticulum] Closed in the default model.

2614. H Transporter, Peroxisome (MAR01462)
   H+ [cytosol] => H+ [peroxisome] Closed in the default model.

2615. Lactose Transport from Golgi to Extracellular (Via Vesicle) (MAR01476), EC 1.14.13.9
   lactose [Golgi apparatus] => lactose [extracellular] Closed in the default model.

2616. Transport of Lipoate  via Sodium Symport (MAR01483)
   ATP [cytosol] + H2O [cytosol] + lipoic acid [extracellular] + Na+ [extracellular] => ADP [cytosol] + H+ [cytosol] + lipoic acid [cytosol] + Na+ [cytosol] + Pi [cytosol]
   Genes: SLC5A6
   Evidence: PMID 10329687, 10334869, 12646417, 15561972, 9516450 Closed in the default model.

2617. Lysophosphatidylcholine Transport (MAR01499)
   2-lysolecithin pool [extracellular] <=> 2-lysolecithin pool [cytosol]
   Evidence: PMID 9430701

2618. Monoacylglycerol 2 Transport (MAR01514), EC 1.2.1.5
   1-acylglycerol-3P pool [extracellular] <=> 1-acylglycerol-3P pool [cytosol]
   Evidence: PMID 10344773

2619. Sodium Transport (Uniport) (MAR01527)
   Na+ [extracellular] => Na+ [cytosol]
   Genes: SLC5A1 or SLC5A5 or SLC5A3
   Evidence: PMID 10893432, 11024018, 11034615, 12679487, 12748858, 1372904, 15546855, 2490366, 7537337, 7789985, 8063771, 8559252, 8806637, 9341168 Closed in the default model.

2620. Sodium/Ammonium Proton Antiporter (MAR01528)
   Na+ [cytosol] + NH4+ [extracellular] => Na+ [extracellular] + NH4+ [cytosol]
   Genes: SLC9A3 or SLC9A1 or SLC9A2
   Evidence: PMID 10444453, 12845533, 2536298, 2581505, 7631746, 8199403, 8595899 Closed in the default model.

2621. Transport of Ammonium ion via Proton Antiport (MAR01534), EC 2.7.4.6
   H+ [extracellular] + NH4+ [cytosol] => H+ [cytosol] + NH4+ [extracellular]
   Genes: RHAG or RHBG
   Evidence: PMID 10444453, 11024028, 12920597, 1417776, 14966114, 15284342, 8595899 Closed in the default model.

2622. Fatty Acid Intracellular Transport (MAR01561)
   octanoyl-CoA [cytosol] <=> octanoyl-CoA [peroxisome]

2623. Oxalate Transport Out of Peroxisome (MAR01566), EC 4.1.1.23
   oxalate [peroxisome] => oxalate [cytosol]
   Evidence: PMID 15240345 Closed in the default model.

2624. Phosphatidate Transport, Nuclear (MAR01582)
   phosphatidate-LD-TAG pool [cytosol] => phosphatidate-LD-TAG pool [nucleus] Closed in the default model.

2625. Phosphatidylcholine Flippase (MAR01583), EC 3.6.3.1
   ATP [cytosol] + H2O [cytosol] + PC-LD pool [mitochondria] => ADP [cytosol] + H+ [cytosol] + PC-LD pool [cytosol] + Pi [cytosol]
   Genes: ATP10A
   Evidence: PMID 10856717, 11353404 Closed in the default model.

2626. MAR00476
   ATP [cytosol] + H2O [cytosol] + PC-LD pool [cytosol] => ADP [cytosol] + H+ [cytosol] + PC-LD pool [extracellular] + Pi [cytosol]
   Genes: ABCB4 or ABCA1
   Evidence: PMID 16858612 Closed in the default model.

2627. MAR00734
   PC-LD pool [cytosol] <=> PC-LD pool [Golgi apparatus]

2628. Transport of Phosphatidylcholine (MAR07158)
   PC-LD pool [cytosol] => PC-LD pool [extracellular]

2629. Phosphatidylcholine Scramblase (MAR12096)
   PC-LD pool [cytosol] => PC-LD pool [nucleus] Closed in the default model.

2630. Fatty Acid Transport via Diffusion (MAR01617), EC 1.14.99.1
   Phytanate [extracellular] <=> Phytanate [cytosol]

2631. Phosphate Transport, Endoplasmic Reticulum (MAR01621)
   Pi [endoplasmic reticulum] => Pi [cytosol]
   Genes: SLC37A4
   Evidence: PMID 11879177 Closed in the default model.

2632. Phosphate Transporter, Peroxisome (MAR01626), EC 2.4.1.198
   Pi [cytosol] <=> Pi [peroxisome]

2633. Transport of Pristanal, Peroxisomal (MAR01645)
   2(S)-pristanal [peroxisome] <=> 2(S)-pristanal [cytosol]

2634. Transport of Pristanic Acid, Peroxisomal (MAR01648), EC 1.13.11.27
   pristanic acid [peroxisome] => pristanic acid [cytosol] Closed in the default model.

2635. Transport (ATP-Dependent) into Extracellular Space (MAR11966)
   ATP [cytosol] + H2O [cytosol] + pristanic acid [cytosol] => ADP [cytosol] + H+ [cytosol] + Pi [cytosol] + pristanic acid [extracellular]
   Evidence: PMID 9831619, 5555776, 23104810

2636. Fatty Acid Retinol Efflux (MAR01698)
   retinyl-ester [cytosol] => retinyl-ester [extracellular]
   Evidence: PMID 1503811

2637. Fatty Acid Retinol Efflux (9-Cis) (MAR01705)
   Fatty Acid 9-Cis-Retinol [cytosol] => Fatty Acid 9-Cis-Retinol [extracellular]
   Evidence: PMID 1503811 Closed in the default model.

2638. Ser/Thr Transport (from Golgi to Lysosome) (MAR01712)
   Protein-Linked Serine Or Threonine Residue (O-Glycosylation Site) [Golgi apparatus] <=> Protein-Linked Serine Or Threonine Residue (O-Glycosylation Site) [lysosome]
   Evidence: PMID 10811962, 11161786

2639. Bile Acid Intracellular Transport (MAR01732), EC 3.2.1.26
   taurocholate [peroxisome] => taurocholate [cytosol] Closed in the default model.

2640. Bile Acid Intracellular Transport (MAR01734)
   taurochenodeoxycholate [peroxisome] => taurochenodeoxycholate [cytosol] Closed in the default model.

2641. Thiamine Diphosphate Transport in via Anion Antiport, Mitochondria (MAR01789)
   2 H2O [mitochondria] + thiamin-PP [cytosol] => 2 H2O [cytosol] + thiamin-PP [mitochondria]
   Evidence: PMID 12014993 Closed in the default model.

2642. Thiamine Triphosphate Transport in via Anion Antiport (MAR01793)
   3 H2O [extracellular] + thiamin-PPP [cytosol] => 3 H2O [cytosol] + thiamin-PPP [extracellular]
   Genes: SLC19A1
   Evidence: PMID 10542220, 14770311 Closed in the default model.

2643. Fatty Acid Intracellular Transport (MAR01795)
   (5Z,8Z,11Z,14Z,17Z)-eicosapentaenoyl-CoA [cytosol] => (5Z,8Z,11Z,14Z,17Z)-eicosapentaenoyl-CoA [peroxisome] Closed in the default model.

2644. 27 Hydroxy Cholesterol Transport (MAR01824)
   26-hydroxycholesterol [endoplasmic reticulum] => 26-hydroxycholesterol [mitochondria] Closed in the default model.

2645. Transport of 26-Hydroxycholesterol, Intracellular (MAR10455)
   26-hydroxycholesterol [mitochondria] => 26-hydroxycholesterol [cytosol] Closed in the default model.

2646. Transport of 26-Hydroxycholesterol, Extracellular Space, within Lipoproteins (MAR11880)
   26-hydroxycholesterol [cytosol] => 26-hydroxycholesterol [extracellular]
   Evidence: PMID 10998465

2647. 24 Trihydroxy Cholesterol Transport (MAR01829), EC 6.2.1.7
   cholest-5-ene-3beta,7alpha,24(S)-triol [endoplasmic reticulum] => cholest-5-ene-3beta,7alpha,24(S)-triol [cytosol] Closed in the default model.

2648. 24 Trihydroxy Cholesterol Transport (MAR01849), EC 6.2.1.7
   cholest-5-ene-3beta,7alpha,24(S)-triol [cytosol] => cholest-5-ene-3beta,7alpha,24(S)-triol [extracellular] Closed in the default model.

2649. 25 Trihydroxy Cholesterol Transport (MAR01851), EC 6.2.1.7
   cholest-5-ene-3beta,7alpha,25-triol [endoplasmic reticulum] => cholest-5-ene-3beta,7alpha,25-triol [cytosol] Closed in the default model.

2650. 25 Trihydroxy Cholesterol Transport (MAR01856), EC 6.2.1.7
   cholest-5-ene-3beta,7alpha,25-triol [cytosol] => cholest-5-ene-3beta,7alpha,25-triol [extracellular] Closed in the default model.

2651. 27 Trihydroxy Cholesterol Transport (MAR01858)
   cholest-5-ene-3beta,7alpha,27-triol [endoplasmic reticulum] => cholest-5-ene-3beta,7alpha,27-triol [cytosol] Closed in the default model.

2652. 27 Trihydroxy Cholesterol Transport (MAR01860)
   cholest-5-ene-3beta,7alpha,27-triol [cytosol] => cholest-5-ene-3beta,7alpha,27-triol [extracellular] Closed in the default model.

2653. Transport Reaction (MAR02223)
   arachidonate [lysosome] => arachidonate [endoplasmic reticulum]
   Evidence: PMID 11023036, 12739169, 12856180, 12883891, 1554704, 18021224, 4553030, 793184, 8725559, 8781017

2654. Transport Reaction (MAR02224)
   palmitate [lysosome] => palmitate [endoplasmic reticulum]
   Evidence: PMID 11023036, 12739169, 12856180, 12883891, 1554704, 18021224, 4553030, 793184, 8725559, 8781017 Closed in the default model.

2655. Solute Carrier Family 27 (Fatty Acid Transporter), Member 5 Tcdb:4.C.1.1.5 Tcdb:4.C.1.1.8 (MAR02272)
   stearidonic acid [lysosome] => stearidonic acid [endoplasmic reticulum]
   Genes: SLC27A5
   Evidence: PMID 11023036, 12739169, 12856180, 12883891, 1554704, 18021224, 4553030, 793184, 8725559, 8781017

2656. Vesicular Transport (MAR02273)
   linoleate [lysosome] => linoleate [endoplasmic reticulum]
   Evidence: PMID 11023036, 12739169, 12856180, 12883891, 1554704, 18021224, 4553030, 793184, 8725559, 8781017

2657. Postulated Transport Reaction (MAR02275)
   choloyl-CoA [endoplasmic reticulum] <=> choloyl-CoA [cytosol]
   Evidence: PMID 10884298, 6469982

2658. MAR01656
   choloyl-CoA [cytosol] <=> choloyl-CoA [peroxisome]
   Evidence: PMID 10884298, 6469982

2659. MAR07758
   choloyl-CoA [cytosol] + H+ [inner mitochondria] => choloyl-CoA [mitochondria] + H+ [mitochondria]
   Genes: DBI

2660. Postulated Transport Reaction (MAR02283)
   25(R)DHCA-CoA [endoplasmic reticulum] + ATP [endoplasmic reticulum] + H2O [endoplasmic reticulum] => 25(R)DHCA-CoA [peroxisome] + ADP [endoplasmic reticulum] + H+ [endoplasmic reticulum] + Pi [endoplasmic reticulum]
   Evidence: PMID 12543708, 17034878 Closed in the default model.

2661. Vesicular Transport (MAR02290)
   ATP [peroxisome] + H2O [peroxisome] + taurocholate [peroxisome] => ADP [peroxisome] + H+ [peroxisome] + Pi [peroxisome] + taurocholate [extracellular]
   Evidence: PMID 12663868, 14716480, 15209530, 15297262, 1599411, 17416343, 9068608 Closed in the default model.

2662. Vesicular Transport (MAR02298)
   ATP [peroxisome] + H2O [peroxisome] + taurochenodeoxycholate [peroxisome] => ADP [peroxisome] + H+ [peroxisome] + Pi [peroxisome] + taurochenodeoxycholate [extracellular]
   Evidence: PMID 15297262, 17416343

2663. Vesicular Transport (MAR02316), EC 3.1.1.13
   gamma-linolenate [lysosome] => gamma-linolenate [endoplasmic reticulum]
   Evidence: PMID 11023036, 12739169, 12856180, 12883891, 1554704, 18021224, 4553030, 793184, 8725559, 8781017 Closed in the default model.

2664. Vesicular Transport (MAR02318), EC 3.1.1.13
   oleate [lysosome] => oleate [endoplasmic reticulum]
   Evidence: PMID 11023036, 12739169, 12856180, 12883891, 1554704, 18021224, 4553030, 793184, 8725559, 8781017 Closed in the default model.

2665. Vesicular Transport (MAR02320), EC 3.1.1.13
   palmitolate [lysosome] => palmitolate [endoplasmic reticulum]
   Evidence: PMID 11023036, 12739169, 12856180, 12883891, 1554704, 18021224, 4553030, 793184, 8725559, 8781017

2666. Vesicular Transport (MAR02333)
   linolenate [lysosome] => linolenate [endoplasmic reticulum]
   Evidence: PMID 11023036, 12739169, 12856180, 12883891, 1554704, 18021224, 4553030, 793184, 8725559, 8781017

2667. Vesicular Transport (MAR02335)
   dihomo-gamma-linolenate [lysosome] => dihomo-gamma-linolenate [endoplasmic reticulum]
   Evidence: PMID 11023036, 12739169, 12856180, 12883891, 1554704, 18021224, 4553030, 793184, 8725559, 8781017 Closed in the default model.

2668. Free Diffusion (MAR02346), EC 4.2.1.1
   formaldehyde [extracellular] <=> formaldehyde [cytosol]
   Evidence: PMID 10938543, 11493685, 12713833, 12747791, 14640555, 17259996, 17504134, 17826101, 7011879, 7672338

2669. MAR08532
   formaldehyde [cytosol] => formaldehyde [mitochondria] Closed in the default model.

2670. MAR03867
   formaldehyde [cytosol] => formaldehyde [peroxisome] Closed in the default model.

2671. MAR08531
   formaldehyde [cytosol] => formaldehyde [lysosome] Closed in the default model.

2672. Facilitated Diffusion (MAR02351), EC 4.2.1.1
   Pi [cytosol] => Pi [extracellular]
   Evidence: PMID 10938543, 11493685, 12713833, 12747791, 14640555, 17259996, 17504134, 17826101, 7011879, 7672338 Closed in the default model.

2673. Postulated Transport Reaction (MAR02379), EC 2.3.1.86
   palmitoleoyl-CoA [cytosol] <=> palmitoleoyl-CoA [mitochondria]

2674. Utilized Transport (MAR02479)
   gamma-linolenoyl-CoA [cytosol] <=> gamma-linolenoyl-CoA [endoplasmic reticulum]
   Evidence: PMID 10049700, 10574970, 11389679, 11557028, 11564694, 12824232, 12930836, 14574404, 16288981, 911815

2675. Utilized Transport (MAR02481)
   dihomo-gamma-linolenoyl-CoA [cytosol] <=> dihomo-gamma-linolenoyl-CoA [endoplasmic reticulum]
   Evidence: PMID 10049700, 10574970, 11389679, 11557028, 11564694, 12824232, 12930836, 14574404, 16288981, 911815

2676. Phosphate Transport In/Out via Na+ Symporter (MAR04411)
   1.5 Na+ [extracellular] + Pi [extracellular] <=> 1.5 Na+ [cytosol] + Pi [cytosol]
   Genes: SLC20A1 or SLC20A2
   Evidence: PMID 12759754

2677. Transport of Acetylcarnitine from Peroxisomes to Cytosol (MAR04645)
   O-acetylcarnitine [peroxisome] => O-acetylcarnitine [cytosol]
   Genes: SLC25A20
   Evidence: PMID 11257506 Closed in the default model.

2678. O-Acetylcarnintine Transport into Mitochondria via Diffusion (MAR00060), EC 3.1.3.2
   O-acetylcarnitine [cytosol] => O-acetylcarnitine [mitochondria]
   Genes: SLC25A20
   Evidence: PMID 14598172, 977593 Closed in the default model.

2679. Transport of O-Acetylcarnitine (MAR09912)
   Na+ [cytosol] + O-acetylcarnitine [cytosol] <=> Na+ [extracellular] + O-acetylcarnitine [extracellular]
   Genes: SLC22A5

2680. Transport of Acetyl Carnitine (MAR11250)
   O-acetylcarnitine [extracellular] => O-acetylcarnitine [cytosol] Closed in the default model.

2681. Transport of Dimethylnonanoylcarnitine from Peroxisomes to Cytosol (MAR04782)
   4,8-dimethylnonanoylcarnitine [peroxisome] => 4,8-dimethylnonanoylcarnitine [cytosol]
   Genes: SLC25A20 Closed in the default model.

2682. Transport of Docosapentenoylcoa into Peroxisomes. (MAR04793)
   (4Z,7Z,10Z,13Z,16Z)-docosapentaenoyl-CoA [cytosol] + ATP [cytosol] + H2O [cytosol] => (4Z,7Z,10Z,13Z,16Z)-docosapentaenoyl-CoA [peroxisome] + ADP [cytosol] + H+ [cytosol] + Pi [cytosol]
   Genes: ABCD1 and ABCD2
   Evidence: PMID 18854420 Closed in the default model.

2683. Transport of 13-Docosenoylcoa into Peroxisomes (MAR04803)
   ATP [cytosol] + H2O [cytosol] + 13-Docosenoyl Coenzyme A [cytosol] => ADP [cytosol] + H+ [cytosol] + Pi [cytosol] + 13-Docosenoyl Coenzyme A [peroxisome]
   Genes: ABCD1 and ABCD2
   Evidence: PMID 18854420 Closed in the default model.

2684. Transport of Behenoylcoa into Peroxisomes (MAR04811)
   ATP [cytosol] + docosanoyl-CoA [cytosol] + H2O [cytosol] => ADP [cytosol] + docosanoyl-CoA [peroxisome] + H+ [cytosol] + Pi [cytosol]
   Genes: ABCD1 and ABCD2
   Evidence: PMID 18854420 Closed in the default model.

2685. Transport of Nervonylcoa into Peroxisomes (MAR06597)
   (15Z)-tetracosenoyl-CoA [cytosol] + ATP [cytosol] + H2O [cytosol] => (15Z)-tetracosenoyl-CoA [peroxisome] + ADP [cytosol] + H+ [cytosol] + Pi [cytosol]
   Genes: ABCD1 and ABCD2
   Evidence: PMID 18854420 Closed in the default model.

2686. Transport of Phytanoylcoa from Cytosol to Peroxisomes. (MAR06779)
   ATP [cytosol] + H2O [cytosol] + phytanoyl-CoA [cytosol] => ADP [cytosol] + H+ [cytosol] + phytanoyl-CoA [peroxisome] + Pi [cytosol]
   Genes: ABCD3
   Evidence: PMID 11356164

2687. Transport of Stearidonylcoa into Peroxisomes. (MAR06816)
   (6Z,9Z,12Z,15Z)-octadecatetraenoyl-CoA [cytosol] + ATP [cytosol] + H2O [cytosol] => ADP [cytosol] + H+ [cytosol] + Pi [cytosol] + (6Z,9Z,12Z,15Z)-octadecatetraenoyl-CoA [peroxisome]
   Genes: ABCD1

2688. Transport of Alanylalanine by the Apical Pept1 Amino Acid Transporters (MAR06862)
   H+ [extracellular] + D-alanyl-D-alanine [extracellular] => H+ [cytosol] + D-alanyl-D-alanine [cytosol]
   Genes: SLC15A1
   Evidence: PMID 7858848, 14965252, 14977407, 10330047 Closed in the default model.

2689. Transport of L-Carnosine by the Apical Pept1 Amino Acid Transporters (MAR06871)
   H+ [extracellular] + carnosine [extracellular] => carnosine [cytosol] + H+ [cytosol]
   Genes: SLC15A1
   Evidence: PMID 7858848, 14965252, 14977407, 10330047 Closed in the default model.

2690. Transport of Carnosine (MAR09821)
   carnosine [extracellular] <=> carnosine [cytosol]

2691. Transport of Glycyl-Glycine by the Apical Pept1 Amino Acid Transporters (MAR06899)
   Glycyl-Glycine [extracellular] => Glycyl-Glycine [cytosol]
   Genes: SLC15A1
   Evidence: PMID 7858848, 14965252, 14977407, 10330047 Closed in the default model.

2692. Transport of Glycylphenylalanine by the Apical Pept1 Amino Acid Transporters (MAR06900)
   H+ [extracellular] + Glycyl-Phenylalanine [extracellular] => H+ [cytosol] + Glycyl-Phenylalanine [cytosol]
   Genes: SLC15A1
   Evidence: PMID 7858848, 14965252, 14977407, 10330047 Closed in the default model.

2693. Transport of Glycylsarcosine by the Apical Pept1 Amino Acid Transporters (MAR06917)
   H+ [extracellular] + Glycylsarcosine [extracellular] => H+ [cytosol] + Glycylsarcosine [cytosol]
   Genes: SLC15A1
   Evidence: PMID 7858848, 14965252, 14977407, 10330047

2694. Transport of L-Histidine by Hpt3 Or Hpt4 Peptide Transporters (MAR07101)
   H+ [lysosome] + histidine [lysosome] => H+ [cytosol] + histidine [cytosol]
   Genes: SLC15A3 or SLC15A4
   Evidence: PMID 16289537, 12905028, 17681807

2695. Transport of Leucylglycine by the Apical Pept1 Amino Acid Transporters (MAR07148)
   H+ [extracellular] + Leucyl-Glycine [extracellular] => H+ [cytosol] + Leucyl-Glycine [cytosol]
   Genes: SLC15A1
   Evidence: PMID 7858848, 14965252, 14977407, 10330047 Closed in the default model.

2696. Hydrolysis of Leucylglycine (MAR08979)
   H2O + Leucyl-Glycine => glycine + leucine  (cytosol) Closed in the default model.

2697. Efflux of Alpha-Tocopherol into the Lyphatics in Chylomicrons (MAR07658)
   alpha-tocopherol [cytosol] + ATP [cytosol] + H2O [cytosol] => ADP [cytosol] + alpha-tocopherol [extracellular] + H+ [cytosol] + Pi [cytosol]
   Genes: ABCA1
   Evidence: PMID 15213020, 17320165 Closed in the default model.